One subsystem of ModelinRefCondition_dgdg181_c (bgoli/cbmpy-dev), a genome-scale metabolic model of an organism or community that the file does not name: 11 reactions.
The model file names no subsystems; reactions are grouped by the subsystem or pathway that their identifiers have in BiGG, VMH, KEGG or MetaCyc, so a group may be only a fragment of its pathway.

- ATP [cytosol] + H2O [cytosol] + Fe2+ [periplasm] -> ADP [cytosol] + H+ [cytosol] + Phosphate [cytosol] + Fe2+ [cytosol]. iron (II) transport via ABC system (periplasm), no gene assigned.
- ATP [cytosol] + H2O [cytosol] + Co2+ [cytosol] -> ADP [cytosol] + H+ [cytosol] + Phosphate [cytosol] + Co2+ [periplasm]. Cobalt (Co+2) ABC transporter (periplasm), no gene assigned.
- ATP [cytosol] + H2O [cytosol] + Sulfate [periplasm] -> ADP [cytosol] + H+ [cytosol] + Phosphate [cytosol] + Sulfate [cytosol]. sulfate transport via ABC system (periplasm) (EC 3.6.3.25), no gene assigned.
- H+ [periplasm] + Sodium [cytosol] <-> H+ [cytosol] + Sodium [periplasm]. sodium transport out via proton antiport (cytoplasm to periplasm), no gene assigned.
- ATP [cytosol] + H2O [cytosol] + Phosphate [periplasm] -> ADP [cytosol] + H+ [cytosol] + 2 Phosphate [cytosol]. phosphate transport via ABC system (uptake, periplasm) (EC 3.6.3.27), no gene assigned.
- H+ [periplasm] + Ammonium [periplasm] -> H+ [cytosol] + Ammonium [cytosol]. ammonia ireversible transport (periplasm), no gene assigned.
- H+ [periplasm] + Calcium [cytosol] -> H+ [cytosol] + Calcium [periplasm]. calcium (Ca+2) transport out via proton antiport (periplasm), no gene assigned.
- ATP [cytosol] + H2O [cytosol] + magnesium [periplasm] -> ADP [cytosol] + H+ [cytosol] + Phosphate [cytosol] + magnesium [cytosol]. magnesium (+2) transport in via P-type Atpase, no gene assigned.
- ATP [cytosol] + H2O [cytosol] + Molybdate [periplasm] -> ADP [cytosol] + H+ [cytosol] + Phosphate [cytosol] + Molybdate [cytosol]. molybdate transport via ABC system (periplasm) (EC 3.6.3.29), no gene assigned.
- ATP [cytosol] + H2O [cytosol] + Zinc [cytosol] -> ADP [cytosol] + H+ [cytosol] + Phosphate [cytosol] + Zinc [periplasm]. Zinc (Zn+2) ABC transporter (periplasm) (EC 3.6.3.5), no gene assigned.
- ATP [cytosol] + H2O [cytosol] + Zinc [periplasm] -> ADP [cytosol] + H+ [cytosol] + Phosphate [cytosol] + Zinc [cytosol]. zinc (Zn+2) transport via ABC system (periplasm) (EC 3.6.3.5), no gene assigned.

Subsystem: Inorganic Ion Transport and Metabolism